polyhydroxybutanoate biosynthesis in an organism or community that the file does not name
Subsystem of GCA_000026225.1 (dienerlab/2026_strain_course), a genome-scale metabolic model of an organism or community that the file does not name. It holds 29 reactions and 10 genes.

1. Succinyl-CoA:acetyl-CoA C-acyltransferase, EC 2.3.1.16, 2.3.1.9
   CoA + 3-Oxoadipyl-CoA => Acetyl-CoA + Succinyl-CoA  (cytosol)
   Genes: CU928158_2_1505 or CU928158_2_1539 or CU928158_2_2641 or CU928158_2_3449 or CU928158_2_759 or CU928158_2_870

2. Acetyl-CoA:acetyl-CoA C-acetyltransferase, EC 2.3.1.16, 2.3.1.9
   2 Acetyl-CoA <=> CoA + Acetoacetyl-CoA  (cytosol)
   Genes: CU928158_2_1505 or CU928158_2_1539 or CU928158_2_2641 or CU928158_2_3449 or CU928158_2_759 or CU928158_2_870

3. (R)-3-Hydroxybutanoyl-CoA:NADP+ oxidoreductase, EC 1.1.1.36
   H+ + NADPH + Acetoacetyl-CoA => NADP + (R)-3-Hydroxybutanoyl-CoA  (cytosol)
   Genes: CU928158_2_1735 or CU928158_2_3448 or CU928158_2_760

4. (S)-3-Hydroxybutanoyl-CoA:NADP+ oxidoreductase, EC 1.1.1.36
   2 H+ + NADPH + Acetoacetyl-CoA => NADP + 3-Hydroxybutanoyl-CoA  (cytosol)
   Genes: CU928158_2_1507 or CU928158_2_1735 or CU928158_2_3448 or CU928158_2_760

5. 3_Hydroxybutyryl_CoA_reductase, EC 1.1.1.36
   NAD + M_3_Hydroxybutyryl_CoA <=> 2 H+ + NADH + Acetoacetyl-CoA  (cytosol)
   Genes: CU928158_2_1735 or CU928158_2_3448 or CU928158_2_760

6. acetyl-CoA:propanoyl-CoA 2-C-acetyltransferase, EC 2.3.1.16, 2.3.1.9
   Acetyl-CoA + Propionyl-CoA <=> CoA + 2-Methylacetoacetyl-CoA  (cytosol)
   Genes: CU928158_2_1505 or CU928158_2_1539 or CU928158_2_2641 or CU928158_2_3449 or CU928158_2_759 or CU928158_2_870

7. butanoyl-CoA:acetyl-CoA C-butanoyltransferase, EC 2.3.1.16, 2.3.1.9
   Acetyl-CoA + Butyryl-CoA <=> CoA + 3-Oxohexanoyl-CoA  (cytosol)
   Genes: CU928158_2_1505 or CU928158_2_1539 or CU928158_2_2641 or CU928158_2_3449 or CU928158_2_759 or CU928158_2_870

8. (3R)-3-Hydroxyacyl-CoA:NADP+ oxidoreductase, EC 1.1.1.36
   H+ + NADPH + 3-Oxohexanoyl-CoA <=> NADP + (R)-Hydroxyhexanoyl-CoA  (cytosol)
   Genes: CU928158_2_1735 or CU928158_2_3448 or CU928158_2_760

9. Octanoyl-CoA:acetyl-CoA C-acyltransferase, EC 2.3.1.16, 2.3.1.9
   Acetyl-CoA + Octanoyl-CoA <=> CoA + 3-Oxodecanoyl-CoA  (cytosol)
   Genes: CU928158_2_1505 or CU928158_2_1539 or CU928158_2_2641 or CU928158_2_3449 or CU928158_2_759 or CU928158_2_870

10. (3R)-3-Hydroxyacyl-CoA:NADP+ oxidoreductase, EC 1.1.1.36
   H+ + NADPH + 3-Oxodecanoyl-CoA <=> NADP + (R)-Hydroxydecanoyl-CoA  (cytosol)
   Genes: CU928158_2_1735 or CU928158_2_3448 or CU928158_2_760

11. myristoyl-CoA:acetylCoA C-myristoyltransferase, EC 2.3.1.16, 2.3.1.9
   Acetyl-CoA + Myristoyl-CoA <=> CoA + 3-Oxopalmitoyl-CoA  (cytosol)
   Genes: CU928158_2_1505 or CU928158_2_1539 or CU928158_2_2641 or CU928158_2_3449 or CU928158_2_759 or CU928158_2_870

12. Decanoyl-CoA:acetyl-CoA C-acyltransferase, EC 2.3.1.16, 2.3.1.9
   Acetyl-CoA + Decanoyl-CoA <=> CoA + 3-Oxododecanoyl-CoA  (cytosol)
   Genes: CU928158_2_1505 or CU928158_2_1539 or CU928158_2_2641 or CU928158_2_3449 or CU928158_2_759 or CU928158_2_870

13. (R)-Hydroxyacyl-CoA:NADP oxidoreductase, EC 1.1.1.36
   H+ + NADPH + 3-Oxododecanoyl-CoA <=> NADP + (R)-3-Hydroxydodecanoyl-CoA  (cytosol)
   Genes: CU928158_2_1735 or CU928158_2_3448 or CU928158_2_760

14. Hexanoyl-CoA:acetyl-CoA C-acyltransferase, EC 2.3.1.16, 2.3.1.9
   Acetyl-CoA + Hexanoyl-CoA <=> CoA + 3-Oxooctanoyl-CoA  (cytosol)
   Genes: CU928158_2_1505 or CU928158_2_1539 or CU928158_2_2641 or CU928158_2_3449 or CU928158_2_759 or CU928158_2_870

15. (3R)-3-Hydroxyacyl-CoA:NADP+ oxidoreductase, EC 1.1.1.36
   H+ + NADPH + 3-Oxooctanoyl-CoA <=> NADP + (R)-Hydroxyoctanoyl-CoA  (cytosol)
   Genes: CU928158_2_1735 or CU928158_2_3448 or CU928158_2_760

16. rxn03796, EC 2.3.1.16, 2.3.1.9
   CoA + Benzoyl acetyl-CoA <=> H+ + Acetyl-CoA + Benzoyl-CoA  (cytosol)
   Genes: CU928158_2_1505 or CU928158_2_1539 or CU928158_2_2641 or CU928158_2_3449 or CU928158_2_759 or CU928158_2_870

17. Acyl-CoA:acetyl-CoA C-acyltransferase, EC 2.3.1.16, 2.3.1.9
   Acetyl-CoA + Acyl-CoA <=> CoA + 3-Oxoacyl-CoA  (cytosol)
   Genes: CU928158_2_1505 or CU928158_2_1539 or CU928158_2_2641 or CU928158_2_3449 or CU928158_2_759 or CU928158_2_870

18. (3R)-3-Hydroxyacyl-CoA:NADP+ oxidoreductase, EC 1.1.1.36
   NADP + (R)-3-Hydroxyacyl-CoA <=> H+ + NADPH + 3-Oxoacyl-CoA  (cytosol)
   Genes: CU928158_2_3448 or CU928158_2_760

19. Lauroyl-CoA:acetyl-CoA C-acyltransferase, EC 2.3.1.16, 2.3.1.9
   Acetyl-CoA + Lauroyl-CoA <=> CoA + 3-Oxotetradecanoyl-CoA  (cytosol)
   Genes: CU928158_2_1505 or CU928158_2_1539 or CU928158_2_2641 or CU928158_2_3449 or CU928158_2_759 or CU928158_2_870

20. (3R)-3-Hydroxyacyl-CoA:NADP+ oxidoreductase, EC 1.1.1.36
   H+ + NADPH + 3-Oxotetradecanoyl-CoA <=> NADP + (R)-3-hydroxytetradecanoyl-coa  (cytosol)
   Genes: CU928158_2_1735 or CU928158_2_3448 or CU928158_2_760

21. rxn07681, EC 2.3.1.16, 2.3.1.9
   Acetyl-CoA + OPC6-CoA <=> CoA + 3-Oxo-OPC8-CoA  (cytosol)
   Genes: CU928158_2_1505 or CU928158_2_1539 or CU928158_2_2641 or CU928158_2_3449 or CU928158_2_759 or CU928158_2_870

22. rxn07685, EC 2.3.1.16, 2.3.1.9
   Acetyl-CoA + OPC4-CoA <=> CoA + 3-Oxo-OPC6-CoA  (cytosol)
   Genes: CU928158_2_1505 or CU928158_2_1539 or CU928158_2_2641 or CU928158_2_3449 or CU928158_2_759 or CU928158_2_870

23. rxn07689, EC 2.3.1.16, 2.3.1.9
   Acetyl-CoA + (+)-7-Isojasmonic acid CoA <=> CoA + 3-Oxo-OPC4-CoA  (cytosol)
   Genes: CU928158_2_1505 or CU928158_2_1539 or CU928158_2_2641 or CU928158_2_3449 or CU928158_2_759 or CU928158_2_870

24. rxn07727, EC 2.3.1.16, 2.3.1.9
   Acetyl-CoA + (4Z,7Z,10Z,13Z,16Z,19Z)-Docosahexaenoyl-CoA <=> CoA + (6Z,9Z,12Z,15Z,18Z,21Z)-3-Oxotetracosahexa-6,9,12,15,18,21-enoyl-CoA  (cytosol)
   Genes: CU928158_2_1505 or CU928158_2_1539 or CU928158_2_2641 or CU928158_2_3449 or CU928158_2_759 or CU928158_2_870

25. rxn07743, EC 2.3.1.16, 2.3.1.9
   Acetyl-CoA + (4Z,7Z,10Z,13Z,16Z)-Docosapentaenoyl-CoA <=> CoA + (6Z,9Z,12Z,15Z,18Z)-3-Oxotetracosapenta-6,9,12,15,18-enoyl-CoA  (cytosol)
   Genes: CU928158_2_1505 or CU928158_2_1539 or CU928158_2_2641 or CU928158_2_3449 or CU928158_2_759 or CU928158_2_870

26. 7-methyl-3-oxo-6-octenoyl-CoA:acetyl-CoA C-acyltransferase, EC 2.3.1.16, 2.3.1.9
   CoA + 7-Methyl-3-oxo-6-octenoyl-CoA <=> Acetyl-CoA + 5-Methylhex-4-enoyl-CoA  (cytosol)
   Genes: CU928158_2_1505 or CU928158_2_1539 or CU928158_2_2641 or CU928158_2_3449 or CU928158_2_759 or CU928158_2_870

27. 3-methylcrotonyl-CoA:acetyl-CoA C-acyltransferase, EC 2.3.1.16, 2.3.1.9
   CoA + 5-Methyl-3-oxo-4-hexenoyl-CoA <=> H+ + Acetyl-CoA + Dimethylacryloyl-CoA  (cytosol)
   Genes: CU928158_2_1505 or CU928158_2_1539 or CU928158_2_2641 or CU928158_2_3449 or CU928158_2_759 or CU928158_2_870

28. acetyl-CoA C-acyltransferase, putative / 3-ketoacyl-CoA thiolase, putative, EC 2.3.1.16, 2.3.1.9
   CoA + 3alpha,7alpha-Dihydroxy-5beta-24-oxocholestanoyl-CoA => Propionyl-CoA + Chenodeoxyglycocholoyl-CoA  (cytosol)
   Genes: CU928158_2_1505 or CU928158_2_1539 or CU928158_2_2641 or CU928158_2_3449 or CU928158_2_759 or CU928158_2_870

29. 3-ketoacyl-CoA thiolase, EC 2.3.1.16, 2.3.1.9
   CoA + 3-Oxostearoyl-CoA => H+ + Acetyl-CoA + Palmitoyl-CoA  (cytosol)
   Genes: CU928158_2_1505 or CU928158_2_1539 or CU928158_2_2641 or CU928158_2_3449 or CU928158_2_759 or CU928158_2_870

Genes: CU928158_2_1505, CU928158_2_1539, CU928158_2_2641, CU928158_2_3449, CU928158_2_759, CU928158_2_870, CU928158_2_1735, CU928158_2_3448, CU928158_2_760, CU928158_2_1507